One subsystem of Path2Models BMID000000141382, a genome-scale metabolic model of Corynebacterium urealyticum (strain ATCC 43042 / DSM 7109): 21 reactions and 29 genes.
The model assigns no subsystems; reactions are grouped by the KEGG pathway of their KEGG reaction, so a group may be only a fragment of its pathway. Arrows are two-way because the pipeline did not curate directions.

1. UDP-glucose 4-epimerase, EC 5.1.3.2
   UDP-D-glucose(2-) ⇌ UDP-alpha-D-galactose  (intracellular)
   Genes: cur_0892 or MetaCyc_GJ8Y_908_MONOMER
   KEGG R00291

2. UDP-glucose:alpha-D-galactose-1-phosphate uridylyltransferase, EC 2.7.7.12
   alpha-D-galactose 1-phosphate(2-) + UDP-D-glucose(2-) ⇌ alpha-D-glucose 1-phosphate(2-) + UDP-alpha-D-galactose  (intracellular)
   KEGG R00955

3. UTP:alpha-D-glucose-1-phosphate uridylyltransferase, EC 2.7.7.9
   H(+) + diphosphate(3-) + UDP-D-glucose(2-) ⇌ H(+) + UTP (3-) + alpha-D-glucose 1-phosphate(2-)  (intracellular)
   Genes: cur_0551 or MetaCyc_GJ8Y_562_MONOMER
   KEGG R00289

4. UTP:N-acetyl-alpha-D-glucosamine-1-phosphate uridylyltransferase, EC 2.7.7.23
   H(+) + diphosphate(3-) + UDP-N-acetyl-alpha-D-glucosamine(2-) ⇌ H(+) + UTP (3-) + N-acetyl-alpha-D-glucosamine 1-phosphate(2-)  (intracellular)
   Genes: cur_0582 or MetaCyc_GJ8Y_593_MONOMER
   KEGG R00416

5. Acetyl-CoA:D-glucosamine-1-phosphate N-acetyltransferase, EC 2.3.1.157
   H(+) + CoA + N-acetyl-alpha-D-glucosamine 1-phosphate(2-) ⇌ acetyl-CoA(4-) + alpha-D-glucosamine 1-phosphate(1-)  (intracellular)
   Genes: cur_0582 or MetaCyc_GJ8Y_593_MONOMER
   KEGG R05332

6. D-Glucosamine 1-phosphate 1,6-phosphomutase, EC 5.4.2.10, 5.4.2.2
   alpha-D-glucosamine 1-phosphate(1-) ⇌ 2-ammonio-2-deoxy-D-glucopyranose 6-phosphate(1-)  (intracellular)
   Genes: cur_0378 or MetaCyc_GJ8Y_388_MONOMER
   KEGG R02060

7. L-glutamine:D-fructose-6-phosphate isomerase (deaminating), EC 2.6.1.16
   L-glutamine zwitterion + beta-D-fructofuranose 6-phosphate(2-) ⇌ 2-ammonio-2-deoxy-D-glucopyranose 6-phosphate(1-) + L-glutamate  (intracellular)
   Genes: cur_0388 or cur_0080 or cur_1512 or MetaCyc_GJ8Y_398_MONOMER
   KEGG R00768

8. D-glucosamine-6-phosphate aminohydrolase (ketol isomerizing), EC 3.5.99.6
   H2O + 2-ammonio-2-deoxy-D-glucopyranose 6-phosphate(1-) ⇌ NH4(+) + beta-D-fructofuranose 6-phosphate(2-)  (intracellular)
   Genes: cur_1512 or cur_0080 or cur_0388 or MetaCyc_GJ8Y_1552_MONOMER
   KEGG R00765

9. alpha-D-Glucose 6-phosphate ketol-isomerase, EC 5.3.1.9
   beta-D-fructofuranose 6-phosphate(2-) ⇌ alpha-D-glucose 6-phosphate(2-)  (intracellular)
   Genes: cur_1511
   KEGG R02740

10. ATP:alpha-D-glucose 6-phosphotransferase, EC 2.7.1.1, 2.7.1.2
   H(+) + alpha-D-glucose 6-phosphate(2-) + ADP ⇌ ATP + alpha-D-glucose  (intracellular)
   Genes: cur_1228 or cur_0902
   KEGG R01786

11. Polyphosphate:D-glucose 6-phosphotransferase, EC 2.7.1.63
   an oligophosphate + alpha-D-glucose ⇌ an oligophosphate + alpha-D-glucose 6-phosphate(2-)  (intracellular)
   Genes: cur_0902 or cur_1228
   KEGG R02189

12. D-mannose-6-phosphate aldose-ketose-isomerase, EC 5.3.1.8
   beta-D-fructofuranose 6-phosphate(2-) ⇌ D-mannopyranose 6-phosphate(2-)  (intracellular)
   Genes: cur_0476 or MetaCyc_GJ8Y_486_MONOMER
   KEGG R00772, R01819

13. D-mannose 6-phosphate 1,6-phosphomutase, EC 5.4.2.8
   alpha-D-mannose 1-phosphate(2-) ⇌ D-mannopyranose 6-phosphate(2-)  (intracellular)
   Genes: cur_0440 or cur_0475 or MetaCyc_GJ8Y_485_MONOMER
   KEGG R01818

14. N-Acetyl-D-glucosamine-6-phosphate amidohydrolase, EC 3.5.1.25
   H2O + N-acetyl-D-glucosamine 6-phosphate ⇌ acetate + 2-ammonio-2-deoxy-D-glucopyranose 6-phosphate(1-)  (intracellular)
   KEGG R02059

15. Phosphoenolpyruvate:UDP-N-acetyl-D-glucosamine 1-carboxyvinyl-transferase, EC 2.5.1.7
   UDP-N-acetyl-alpha-D-glucosamine(2-) + phosphoenolpyruvate ⇌ UDP-N-acetyl-3-O-(1-carboxylatovinyl)-alpha-D-glucosamine + phosphate  (intracellular)
   Genes: cur_1588 or MetaCyc_GJ8Y_1631_MONOMER
   KEGG R00660

16. UDP-N-acetylmuramate:NADP+ oxidoreductase, EC 1.1.1.158
   H(+) + NADH(2-) + UDP-N-acetyl-3-O-(1-carboxylatovinyl)-alpha-D-glucosamine ⇌ UDP-N-acetyl-alpha-D-muramate + NAD(+)  (intracellular)
   Genes: cur_0211
   KEGG R03191

17. UDP-glucose:NAD+ 6-oxidoreductase, EC 1.1.1.22
   H2O + UDP-D-glucose(2-) + 2 NAD(+) ⇌ 3 H(+) + 2 NADH(2-) + UDP-alpha-D-glucuronate(3-)  (intracellular)
   Genes: cur_1836 or MetaCyc_GJ8Y_1884_MONOMER
   KEGG R00286

18. UDP-N-acetylmuramate:NADP+ oxidoreductase, EC 1.1.1.158
   H(+) + UDP-N-acetyl-3-O-(1-carboxylatovinyl)-alpha-D-glucosamine + NADPH ⇌ NADP(+) + UDP-N-acetyl-alpha-D-muramate  (intracellular)
   Genes: cur_0211 or MetaCyc_GJ8Y_217_MONOMER
   KEGG R03192

19. chitobiose N-acetylglucosaminohydrolase, EC 3.2.1.52
   N,N'-diacetylchitobiose + H2O ⇌ 2 N-acetyl-D-glucosamine  (intracellular)
   Genes: cur_0188
   KEGG R00022, R06141

20. GTP:alpha-D-mannose-1-phosphate guanylyltransferase, EC 2.7.7.13
   H(+) + GTP + alpha-D-mannose 1-phosphate(2-) ⇌ diphosphate(3-) + GDP-alpha-D-mannose  (intracellular)
   Genes: cur_0471
   KEGG R00885

21. GDP:D-mannose-1-phosphate guanylyltransferase, EC 2.7.7.22
   H(+) + GDP-alpha-D-mannose + phosphate ⇌ H(+) + GDP(2-) + alpha-D-mannose 1-phosphate(2-)  (intracellular)
   Genes: cur_0471
   KEGG R00883

Subsystem: Amino sugar and nucleotide sugar metabolism